One subsystem of EMBL GEMs Bulleidia extructa W1219, a genome-scale metabolic model of Bulleidia extructa W1219: 3 reactions.
The model file names no subsystems; reactions are grouped by the subsystem or pathway that their identifiers have in BiGG, VMH, KEGG or MetaCyc, so a group may be only a fragment of its pathway.

reaction | equation | compartment | EC | gene rule | PMID
Murein D,D-endopeptidase (murein4px4p) (periplasm) | H2O + Two disacharide linked murein units, tetrapeptide corsslinked tetrapeptide (A2pm->D-ala) (middle of chain) → Two linked disacharide tetrapeptide murein units (uncrosslinked, middle of chain) | periplasm | - | - | -
Murein lytic transglycosylase (murein4p4p) (periplasm) | Two linked disacharide tetrapeptide murein units (uncrosslinked, middle of chain) → 2 N-Acetyl-D-glucosamine(anhydrous)N-Acetylmuramyl-tetrapeptide | periplasm | - | - | -
N-Acetyl-D-glucosamine(anhydrous)N-Acetylmuramyl-tetrapeptide amidase (periplasm) | N-Acetyl-D-glucosamine(anhydrous)N-Acetylmuramyl-tetrapeptide + H2O → L-alanine-D-glutamate-meso-2,6-diaminoheptanedioate-D-alanine + N-Acetyl-D-glucosamine(anhydrous)N-Acetylmuramic acid | periplasm | - | - | -

Subsystem: Murein Recycling